Lactobacillus agilis strain UMNLA1 (Tjmoutinho/Lactobacillus): Lysine biosynthesis
Organism: Ligilactobacillus agilis
7 reactions and 4 genes.
The model file names no subsystems; reactions are grouped by the subsystem or pathway that their identifiers have in BiGG, VMH, KEGG or MetaCyc, so a group may be only a fragment of its pathway.

1. N6-Acetyl-LL-2,6-diaminoheptanedioate amidohydrolase, EC 3.5.1.47
   H2O + N-acetyl-LL-2,6-diaminopimelate ⇌ Acetate + LL-2,6-Diaminopimelate  (cytosol)
   Genes: 1601_._19_._peg_._2179

2. LL-2,6-Diaminoheptanedioate 2-epimerase, EC 5.1.1.7
   LL-2,6-Diaminopimelate ⇌ meso-2,6-Diaminopimelate  (cytosol)
   Genes: 1601_._19_._peg_._294

3. meso-2,6-diaminoheptanedioate carboxy-lyase (L-lysine-forming), EC 4.1.1.20
   H+ + meso-2,6-Diaminopimelate ⇌ CO2 + L-Lysine  (cytosol)
   Genes: 1601_._19_._peg_._75

4. UDP-N-acetylmuramoyl-L-alanyl-D-glutamate:(L)-meso-2,6-diaminoheptanedioate gamma-ligase (ADP-forming), EC 6.3.2.13
   ATP + meso-2,6-Diaminopimelate + UDP-N-acetylmuramoyl-L-alanyl-D-glutamate → ADP + Phosphate + H+ + UDP-N-acetylmuramoyl-L-alanyl-D-gamma-glutamyl-meso-2-6-diaminopimelate  (cytosol)

5. UDP-N-acetylmuramoyl-L-alanyl-D-glutamyl-meso-2,6-diaminoheptanedioate:D-alanyl-D-alanine ligase(ADP-forming), EC 6.3.2.10, 6.3.2.15
   ATP + Ala-Ala + UDP-N-acetylmuramoyl-L-alanyl-D-gamma-glutamyl-meso-2-6-diaminopimelate → ADP + Phosphate + H+ + UDP-N-acetylmuramoyl-L-alanyl-D-glutamyl-6-carboxy-L-lysyl-D-alanyl- D-alanine  (cytosol)

6. rxn03012, EC 3.5.99.-
   L-2-Amino-6-oxopimelate → H2O + H+ + tetrahydrodipicolinate  (cytosol)

7. Acetyl-CoA:L-2,3,4,5-tetrahydrodipicolinate N2-acetyltransferase, EC 2.3.1.89
   H2O + Acetyl-CoA + tetrahydrodipicolinate ⇌ CoA + L-2-Acetamido-6-oxopimelate  (cytosol)
   Genes: 1601_._19_._peg_._2180